Transport, extracellular in Bacillus wiedmannii BAG5X2 1 (part 3 of 3)
Subsystem of AGORA2 Bacillus wiedmannii BAG5X2 1, a genome-scale metabolic model of Bacillus wiedmannii BAG5X2 1, version 2.01. It holds 185 reactions and 223 genes.

96. Glycine Reversible Transport via Proton Symport
   Glycine [extracellular space] + proton [extracellular space] <-> Glycine [cytosol] + proton [cytosol]
   Genes: 1053191.3.4495_7.peg

97. H2O Transport via Diffusion
   Water [extracellular space] <-> Water [cytosol]

98. h2s transport (diffusion)
   Hydrogen sulfide [extracellular space] <-> Hydrogen sulfide [cytosol]

99. Heme transport via ABC system, EC 3.6.3.41
   ATP [cytosol] + Water [cytosol] + Protoheme [extracellular space] -> ADP [cytosol] + proton [cytosol] + Protoheme [cytosol] + hydrogenphosphate [cytosol]

100. Mercury (Hg+2) ABC transporter
   ATP [cytosol] + Water [cytosol] + Hg2+ [cytosol] -> ADP [cytosol] + proton [cytosol] + Hg2+ [extracellular space] + hydrogenphosphate [cytosol]
   Genes: Bacillus_wiedmannii_BAG5X2_1__.RAST.CDS.4800 or Bacillus_wiedmannii_BAG5X2_1__.RAST.CDS.1256

101. L-histidine reversible transport via proton symport
   proton [extracellular space] + L-histidine [extracellular space] <-> proton [cytosol] + L-histidine [cytosol]

102. hydroxyphenylacetate transport in via proton symporter
   4-hydroxyphenylacetate [extracellular space] + proton [extracellular space] <-> 4-hydroxyphenylacetate [cytosol] + proton [cytosol]

103. Hypoxanthine Transport
   Hypoxanthine [extracellular space] <-> Hypoxanthine [cytosol]
   Genes: Bacillus_wiedmannii_BAG5X2_1__.RAST.CDS.4576 or Bacillus_wiedmannii_BAG5X2_1__.RAST.CDS.4517

104. L-isoleucine transport via ABC system
   ATP [cytosol] + Water [cytosol] + L-isoleucine [extracellular space] -> ADP [cytosol] + proton [cytosol] + L-isoleucine [cytosol] + hydrogenphosphate [cytosol]
   Genes: 1053191.3.3287_26.peg or 1053191.3.3288_23.peg or 1053191.3.3289_24.peg or 1053191.3.3290_25.peg or 1053191.3.3291_22.peg

105. L-isoleucine reversible transport via proton symport
   proton [extracellular space] + L-isoleucine [extracellular space] <-> proton [cytosol] + L-isoleucine [cytosol]
   Genes: Bacillus_wiedmannii_BAG5X2_1__.RAST.CDS.4469 or Bacillus_wiedmannii_BAG5X2_1__.RAST.CDS.3379 or Bacillus_wiedmannii_BAG5X2_1__.RAST.CDS.3236 or Bacillus_wiedmannii_BAG5X2_1__.RAST.CDS.4580 or Bacillus_wiedmannii_BAG5X2_1__.RAST.CDS.3820 or Bacillus_wiedmannii_BAG5X2_1__.RAST.CDS.365

106. Transport of L-Isoleucine  via Sodium Symport
   L-isoleucine [extracellular space] + Sodium [extracellular space] -> L-isoleucine [cytosol] + Sodium [cytosol]
   Genes: 1053191.3.3170_27.peg or 1053191.3.3312_27.peg or 1053191.3.354_27.peg or 1053191.3.3749_27.peg or 1053191.3.4388_27.peg or 1053191.3.4498_27.peg

107. Indole-3-pyruvate decarboxylase, EC 4.1.1.43, 4.1.1.74
   proton + Indolepyruvate <-> Carbon dioxide + indol-3-ylacetaldehyde  (cytosol)
   Genes: Bacillus_wiedmannii_BAG5X2_1__.RAST.CDS.2708

108. Isoniazid permease
   Isoniazid [extracellular space] <-> Isoniazid [cytosol]

109. L-leucine transport via ABC system
   ATP [cytosol] + Water [cytosol] + L-leucine [extracellular space] -> ADP [cytosol] + proton [cytosol] + L-leucine [cytosol] + hydrogenphosphate [cytosol]
   Genes: 1053191.3.3287_26.peg or 1053191.3.3288_23.peg or 1053191.3.3289_24.peg or 1053191.3.3290_25.peg or 1053191.3.3291_22.peg

110. L-leucine reversible transport via proton symport
   proton [extracellular space] + L-leucine [extracellular space] <-> proton [cytosol] + L-leucine [cytosol]
   Genes: Bacillus_wiedmannii_BAG5X2_1__.RAST.CDS.3379 or Bacillus_wiedmannii_BAG5X2_1__.RAST.CDS.3236 or Bacillus_wiedmannii_BAG5X2_1__.RAST.CDS.4580 or Bacillus_wiedmannii_BAG5X2_1__.RAST.CDS.4469 or Bacillus_wiedmannii_BAG5X2_1__.RAST.CDS.365 or Bacillus_wiedmannii_BAG5X2_1__.RAST.CDS.3820

111. Transport of L-Leucine via Sodium Symport
   L-leucine [extracellular space] + Sodium [extracellular space] -> L-leucine [cytosol] + Sodium [cytosol]
   Genes: 1053191.3.3170_27.peg or 1053191.3.3312_27.peg or 1053191.3.354_27.peg or 1053191.3.3749_27.peg or 1053191.3.4388_27.peg or 1053191.3.4498_27.peg

112. L-lysine transport out via proton antiport (cytoplasm to extracellular)
   proton [extracellular space] + L-lysine [cytosol] -> proton [cytosol] + L-lysine [extracellular space]
   Genes: Bacillus_wiedmannii_BAG5X2_1__.RAST.CDS.3667 or Bacillus_wiedmannii_BAG5X2_1__.RAST.CDS.2758 or Bacillus_wiedmannii_BAG5X2_1__.RAST.CDS.3301

113. L-Lactate Reversible Transport via Proton Symport
   proton [extracellular space] + L-lactate [extracellular space] <-> proton [cytosol] + L-lactate [cytosol]
   Genes: Bacillus_wiedmannii_BAG5X2_1__.RAST.CDS.4011 or Bacillus_wiedmannii_BAG5X2_1__.RAST.CDS.4664 or Bacillus_wiedmannii_BAG5X2_1__.RAST.CDS.5288

114. maltohexaose transport via ABC system
   ATP [cytosol] + Water [cytosol] + Maltohexaose [extracellular space] -> ADP [cytosol] + proton [cytosol] + Maltohexaose [cytosol] + hydrogenphosphate [cytosol]
   Genes: Bacillus_wiedmannii_BAG5X2_1__.RAST.CDS.963 or Bacillus_wiedmannii_BAG5X2_1__.RAST.CDS.964 or Bacillus_wiedmannii_BAG5X2_1__.RAST.CDS.959 or Bacillus_wiedmannii_BAG5X2_1__.RAST.CDS.962

115. Maltotriose transport via ABC system, EC 3.6.3
   ATP [cytosol] + Water [cytosol] + maltotriose [extracellular space] -> ADP [cytosol] + proton [cytosol] + maltotriose [cytosol] + hydrogenphosphate [cytosol]
   Genes: Bacillus_wiedmannii_BAG5X2_1__.RAST.CDS.964 and Bacillus_wiedmannii_BAG5X2_1__.RAST.CDS.962 and Bacillus_wiedmannii_BAG5X2_1__.RAST.CDS.959 and Bacillus_wiedmannii_BAG5X2_1__.RAST.CDS.963

116. maltose transport via ABC system, EC 3.6.3.19
   ATP [cytosol] + Water [cytosol] + Maltose [extracellular space] -> ADP [cytosol] + proton [cytosol] + Maltose [cytosol] + hydrogenphosphate [cytosol]
   Genes: Bacillus_wiedmannii_BAG5X2_1__.RAST.CDS.959 or Bacillus_wiedmannii_BAG5X2_1__.RAST.CDS.3499 or (Bacillus_wiedmannii_BAG5X2_1__.RAST.CDS.963 and Bacillus_wiedmannii_BAG5X2_1__.RAST.CDS.962 and Bacillus_wiedmannii_BAG5X2_1__.RAST.CDS.964)

117. maltose transport via PEP:Pyr PTS
   Maltose [extracellular space] + Phosphoenolpyruvate [cytosol] -> Maltose 6-phosphate [cytosol] + Pyruvate [cytosol]
   Genes: Bacillus_wiedmannii_BAG5X2_1__.RAST.CDS.4842 and unknown gene and Bacillus_wiedmannii_BAG5X2_1__.RAST.CDS.925 and Bacillus_wiedmannii_BAG5X2_1__.RAST.CDS.4842

118. Methanol Diffusion
   methanol [extracellular space] <-> methanol [cytosol]

119. L-methionyl-L-alanine transport via ABC system
   ATP [cytosol] + Water [cytosol] + L-methionyl-L-alanine [extracellular space] -> ADP [cytosol] + proton [cytosol] + L-methionyl-L-alanine [cytosol] + hydrogenphosphate [cytosol]
   Genes: (Bacillus_wiedmannii_BAG5X2_1__.RAST.CDS.4069 or Bacillus_wiedmannii_BAG5X2_1__.RAST.CDS.5873 or Bacillus_wiedmannii_BAG5X2_1__.RAST.CDS.5828 or Bacillus_wiedmannii_BAG5X2_1__.RAST.CDS.4611 or Bacillus_wiedmannii_BAG5X2_1__.RAST.CDS.4359) or (Bacillus_wiedmannii_BAG5X2_1__.RAST.CDS.4470 or Bacillus_wiedmannii_BAG5X2_1__.RAST.CDS.4361 or Bacillus_wiedmannii_BAG5X2_1__.RAST.CDS.4071 or Bacillus_wiedmannii_BAG5X2_1__.RAST.CDS.5875 or Bacillus_wiedmannii_BAG5X2_1__.RAST.CDS.2827 or Bacillus_wiedmannii_BAG5X2_1__.RAST.CDS.2943 or Bacillus_wiedmannii_BAG5X2_1__.RAST.CDS.4613 or Bacillus_wiedmannii_BAG5X2_1__.RAST.CDS.2828) or (Bacillus_wiedmannii_BAG5X2_1__.RAST.CDS.5829 or Bacillus_wiedmannii_BAG5X2_1__.RAST.CDS.4070 or Bacillus_wiedmannii_BAG5X2_1__.RAST.CDS.5874 or Bacillus_wiedmannii_BAG5X2_1__.RAST.CDS.4360 or Bacillus_wiedmannii_BAG5X2_1__.RAST.CDS.4610) or (Bacillus_wiedmannii_BAG5X2_1__.RAST.CDS.4363 or Bacillus_wiedmannii_BAG5X2_1__.RAST.CDS.3481 or Bacillus_wiedmannii_BAG5X2_1__.RAST.CDS.4073 or Bacillus_wiedmannii_BAG5X2_1__.RAST.CDS.6020 or Bacillus_wiedmannii_BAG5X2_1__.RAST.CDS.3257 or Bacillus_wiedmannii_BAG5X2_1__.RAST.CDS.3443 or Bacillus_wiedmannii_BAG5X2_1__.RAST.CDS.5872 or Bacillus_wiedmannii_BAG5X2_1__.RAST.CDS.2265 or Bacillus_wiedmannii_BAG5X2_1__.RAST.CDS.5865 or Bacillus_wiedmannii_BAG5X2_1__.RAST.CDS.4614 or Bacillus_wiedmannii_BAG5X2_1__.RAST.CDS.1489 or Bacillus_wiedmannii_BAG5X2_1__.RAST.CDS.1490 or Bacillus_wiedmannii_BAG5X2_1__.RAST.CDS.5833 or Bacillus_wiedmannii_BAG5X2_1__.RAST.CDS.1491 or Bacillus_wiedmannii_BAG5X2_1__.RAST.CDS.5866 or Bacillus_wiedmannii_BAG5X2_1__.RAST.CDS.2303 or Bacillus_wiedmannii_BAG5X2_1__.RAST.CDS.1277)

120. D-methionine transport via ABC system
   ATP [cytosol] + Water [cytosol] + D-Methionine [extracellular space] -> ADP [cytosol] + proton [cytosol] + D-Methionine [cytosol] + hydrogenphosphate [cytosol]
   Genes: unknown gene and (Bacillus_wiedmannii_BAG5X2_1__.RAST.CDS.5504 or Bacillus_wiedmannii_BAG5X2_1__.RAST.CDS.5885 or Bacillus_wiedmannii_BAG5X2_1__.RAST.CDS.5505 or Bacillus_wiedmannii_BAG5X2_1__.RAST.CDS.4902) and (Bacillus_wiedmannii_BAG5X2_1__.RAST.CDS.5887 or Bacillus_wiedmannii_BAG5X2_1__.RAST.CDS.4903 or Bacillus_wiedmannii_BAG5X2_1__.RAST.CDS.5503)

121. L-methionine S-oxide transport via ABC system
   ATP [cytosol] + Water [cytosol] + L-Methionine Sulfoxide [extracellular space] -> ADP [cytosol] + proton [cytosol] + L-Methionine Sulfoxide [cytosol] + hydrogenphosphate [cytosol]
   Genes: (Bacillus_wiedmannii_BAG5X2_1__.RAST.CDS.4902 or Bacillus_wiedmannii_BAG5X2_1__.RAST.CDS.5885 or Bacillus_wiedmannii_BAG5X2_1__.RAST.CDS.5504 or Bacillus_wiedmannii_BAG5X2_1__.RAST.CDS.5505) and unknown gene and (Bacillus_wiedmannii_BAG5X2_1__.RAST.CDS.4903 or Bacillus_wiedmannii_BAG5X2_1__.RAST.CDS.5503 or Bacillus_wiedmannii_BAG5X2_1__.RAST.CDS.5887)

122. L-methionine R-oxide transport via ABC system
   ATP [cytosol] + Water [cytosol] + L-methionine-R-sulfoxide [extracellular space] -> ADP [cytosol] + proton [cytosol] + L-methionine-R-sulfoxide [cytosol] + hydrogenphosphate [cytosol]
   Genes: unknown gene and (Bacillus_wiedmannii_BAG5X2_1__.RAST.CDS.4902 or Bacillus_wiedmannii_BAG5X2_1__.RAST.CDS.5885 or Bacillus_wiedmannii_BAG5X2_1__.RAST.CDS.5504 or Bacillus_wiedmannii_BAG5X2_1__.RAST.CDS.5505) and (Bacillus_wiedmannii_BAG5X2_1__.RAST.CDS.5887 or Bacillus_wiedmannii_BAG5X2_1__.RAST.CDS.5503 or Bacillus_wiedmannii_BAG5X2_1__.RAST.CDS.4903)

123. L-methionine transport via ABC system
   ATP [cytosol] + Water [cytosol] + L-methionine [extracellular space] -> ADP [cytosol] + proton [cytosol] + L-methionine [cytosol] + hydrogenphosphate [cytosol]
   Genes: 1053191.3.2471_28.peg or 1053191.3.2472_27.peg or 1053191.3.2473_26.peg or 1053191.3.4819_25.peg or 1053191.3.4820_24.peg or 1053191.3.4821_23.peg or 1053191.3.5407_23.peg or 1053191.3.5408_24.peg or 1053191.3.5409_25.peg or 1053191.3.5410_25.peg or 1053191.3.5767_25.peg or 1053191.3.5768_23.peg or 1053191.3.5769_24.peg

124. L-methionine reversible transport via proton symport
   proton [extracellular space] + L-methionine [extracellular space] <-> proton [cytosol] + L-methionine [cytosol]
   Genes: 1053191.3.3756.peg

125. Menaquinone Secretion/ Uptake (Menaquinone 8)
   Menaquinone 8 [cytosol] <-> Menaquinone 8 [extracellular space]

126. mannitol transport via PEP:Pyr PTS
   D-Mannitol [extracellular space] + Phosphoenolpyruvate [cytosol] -> D-Mannitol 1-phosphate [cytosol] + Pyruvate [cytosol]
   Genes: unknown genes and Bacillus_wiedmannii_BAG5X2_1__.RAST.CDS.925 and unknown genes

127. manganese transport in via proton symport
   proton [extracellular space] + Mn2+ [extracellular space] -> proton [cytosol] + Mn2+ [cytosol]
   Genes: Bacillus_wiedmannii_BAG5X2_1__.RAST.CDS.3434

128. molybdate transport via ABC system, EC 3.6.3.29
   ATP [cytosol] + Water [cytosol] + Molybdate [extracellular space] -> ADP [cytosol] + proton [cytosol] + Molybdate [cytosol] + hydrogenphosphate [cytosol]
   Genes: Bacillus_wiedmannii_BAG5X2_1__.RAST.CDS.5858

129. Menaquinone 7 secretion
   Menaquinone 7 [cytosol] -> Menaquinone 7 [extracellular space]

130. Uptake of Nicotinic Acid
   Nicotinate [extracellular space] -> Nicotinate [cytosol]
   Genes: 1053191.3.4995.peg

131. Sodium Proton Antiporter (H:Na Is 1:1)
   proton [extracellular space] + Sodium [cytosol] <-> proton [cytosol] + Sodium [extracellular space]
   Genes: Bacillus_wiedmannii_BAG5X2_1__.RAST.CDS.148 or (Bacillus_wiedmannii_BAG5X2_1__.RAST.CDS.4455 or Bacillus_wiedmannii_BAG5X2_1__.RAST.CDS.5439) or Bacillus_wiedmannii_BAG5X2_1__.RAST.CDS.4571 or (Bacillus_wiedmannii_BAG5X2_1__.RAST.CDS.4876 and Bacillus_wiedmannii_BAG5X2_1__.RAST.CDS.4571)

132. Transport of Ammonium ion, EC 3.2.1.18
   Ammonium [extracellular space] <-> Ammonium [cytosol]

133. nitrate transport in via proton symport
   proton [extracellular space] + Nitrate [extracellular space] -> proton [cytosol] + Nitrate [cytosol]
   Genes: Bacillus_wiedmannii_BAG5X2_1__.RAST.CDS.3110

134. nitrate transport in via nitrite antiport
   Nitrite [cytosol] + Nitrate [extracellular space] -> Nitrite [extracellular space] + Nitrate [cytosol]
   Genes: 1053191.3.3054_9.peg

135. O2 transport in via diffusion
   O2 [extracellular space] -> O2 [cytosol]

136. Octadecanoate transport via proton symport
   proton [extracellular space] + octadecanoate (n-C18:0) [extracellular space] -> proton [cytosol] + octadecanoate (n-C18:0) [cytosol]

137. Orotate Transporter
   proton [extracellular space] + Orotate [extracellular space] -> proton [cytosol] + Orotate [cytosol]

138. Oxalate secretion by diffusion
   oxalate(2-) [cytosol] -> oxalate(2-) [extracellular space]

139. Lead (Pb+2) ABC transporter
   ATP [cytosol] + Water [cytosol] + Lead [cytosol] -> ADP [cytosol] + proton [cytosol] + Lead [extracellular space] + hydrogenphosphate [cytosol]
   Genes: Bacillus_wiedmannii_BAG5X2_1__.RAST.CDS.1256 or Bacillus_wiedmannii_BAG5X2_1__.RAST.CDS.4800

140. pimelate transport via diffusion, reversible
   Pimelate [extracellular space] <-> Pimelate [cytosol]

141. phosphate transport via ABC system, EC 3.6.3.27
   ATP [cytosol] + Water [cytosol] + hydrogenphosphate [extracellular space] -> ADP [cytosol] + proton [cytosol] + 2 hydrogenphosphate [cytosol]
   Genes: (Bacillus_wiedmannii_BAG5X2_1__.RAST.CDS.635 or Bacillus_wiedmannii_BAG5X2_1__.RAST.CDS.4552) and (Bacillus_wiedmannii_BAG5X2_1__.RAST.CDS.4553 or Bacillus_wiedmannii_BAG5X2_1__.RAST.CDS.634) and (Bacillus_wiedmannii_BAG5X2_1__.RAST.CDS.4554 or Bacillus_wiedmannii_BAG5X2_1__.RAST.CDS.633) and Bacillus_wiedmannii_BAG5X2_1__.RAST.CDS.636

142. PIt6b irreversible
   proton [extracellular space] + hydrogenphosphate [extracellular space] -> proton [cytosol] + hydrogenphosphate [cytosol]
   Genes: Bacillus_wiedmannii_BAG5X2_1__.RAST.CDS.3809

143. PIt7ir
   3 Sodium [extracellular space] + hydrogenphosphate [extracellular space] -> 3 Sodium [cytosol] + hydrogenphosphate [cytosol]
   Genes: Bacillus_wiedmannii_BAG5X2_1__.RAST.CDS.4485

144. Pantothenate sodium symporter
   Sodium [extracellular space] + (R)-Pantothenate [extracellular space] -> Sodium [cytosol] + (R)-Pantothenate [cytosol]
   Genes: 1053191.3.1501_1.peg or 1053191.3.3950_1.peg

145. Diphosphate export via proton symport
   proton [cytosol] + Diphosphate [cytosol] -> proton [extracellular space] + Diphosphate [extracellular space]
   Genes: Bacillus_wiedmannii_BAG5X2_1__.RAST.CDS.3809

146. Transport of Proline via Pat4
   L-proline [extracellular space] <-> L-proline [cytosol]
   Genes: Bacillus_wiedmannii_BAG5X2_1__.RAST.CDS.2134

147. L proline transport in via proton symport
   proton [extracellular space] + L-proline [extracellular space] -> proton [cytosol] + L-proline [cytosol]
   Genes: Bacillus_wiedmannii_BAG5X2_1__.RAST.CDS.2134

148. Na+/Proline-L Symporter
   Sodium [extracellular space] + L-proline [extracellular space] -> Sodium [cytosol] + L-proline [cytosol]
   Genes: Bacillus_wiedmannii_BAG5X2_1__.RAST.CDS.4021

149. Putrescine-ABC transport, EC 3.6.3.31
   ATP [cytosol] + Water [cytosol] + Putrescine [extracellular space] -> ADP [cytosol] + proton [cytosol] + hydrogenphosphate [cytosol] + Putrescine [cytosol]
   Genes: unknown gene and Bacillus_wiedmannii_BAG5X2_1__.RAST.CDS.3974 and unknown gene and Bacillus_wiedmannii_BAG5X2_1__.RAST.CDS.3975 and Bacillus_wiedmannii_BAG5X2_1__.RAST.CDS.3977 and unknown gene and Bacillus_wiedmannii_BAG5X2_1__.RAST.CDS.3976

150. riboflavin transport in via proton symport reversible
   proton [extracellular space] + Riboflavin [extracellular space] <-> proton [cytosol] + Riboflavin [cytosol]
   Genes: Bacillus_wiedmannii_BAG5X2_1__.RAST.CDS.3781

151. Riboflavin Transport (ATP Dependent)
   ATP [cytosol] + Water [cytosol] + Riboflavin [extracellular space] -> ADP [cytosol] + proton [cytosol] + hydrogenphosphate [cytosol] + Riboflavin [cytosol]
   Genes: 1053191.3.3710.peg

152. salicin transport via PEP:Pyr PTS
   Phosphoenolpyruvate [cytosol] + Salicin [extracellular space] -> Pyruvate [cytosol] + Salicin 6-phosphate [cytosol]
   Genes: Bacillus_wiedmannii_BAG5X2_1__.RAST.CDS.4293 and Bacillus_wiedmannii_BAG5X2_1__.RAST.CDS.4293 and Bacillus_wiedmannii_BAG5X2_1__.RAST.CDS.925 and unknown gene and Bacillus_wiedmannii_BAG5X2_1__.RAST.CDS.4293

153. D sorbitol transport via PEPPyr PTS
   Phosphoenolpyruvate [cytosol] + D-glucitol [extracellular space] -> Pyruvate [cytosol] + D-Sorbitol 6-phosphate [cytosol]
   Genes: unknown genes and Bacillus_wiedmannii_BAG5X2_1__.RAST.CDS.925 and unknown genes

154. sulfate transport in via proton symport
   proton [extracellular space] + sulfate [extracellular space] <-> proton [cytosol] + sulfate [cytosol]
   Genes: Bacillus_wiedmannii_BAG5X2_1__.RAST.CDS.4401 or Bacillus_wiedmannii_BAG5X2_1__.RAST.CDS.4617

155. spermidine transport via ABC system, EC 3.6.3.31
   ATP [cytosol] + Water [cytosol] + Spermidine [extracellular space] -> ADP [cytosol] + proton [cytosol] + hydrogenphosphate [cytosol] + Spermidine [cytosol]
   Genes: Bacillus_wiedmannii_BAG5X2_1__.RAST.CDS.3976 and unknown gene and Bacillus_wiedmannii_BAG5X2_1__.RAST.CDS.3975 and Bacillus_wiedmannii_BAG5X2_1__.RAST.CDS.3977 and unknown genes and Bacillus_wiedmannii_BAG5X2_1__.RAST.CDS.3974

156. succinate transport via proton symport
   proton [extracellular space] + Succinate [extracellular space] <-> proton [cytosol] + Succinate [cytosol]

157. sucrose transport via PEP:Pyr PTS, EC 2.7.1.69
   Phosphoenolpyruvate [cytosol] + Sucrose [extracellular space] -> Pyruvate [cytosol] + Sucrose 6-phosphate [cytosol]
   Genes: unknown gene and Bacillus_wiedmannii_BAG5X2_1__.RAST.CDS.925 and unknown genes

158. thiamine transport via ABC system
   ATP [cytosol] + Water [cytosol] + Thiamin [extracellular space] -> ADP [cytosol] + proton [cytosol] + hydrogenphosphate [cytosol] + Thiamin [cytosol]
   Genes: 1053191.3.100_25.peg or 1053191.3.4460_23.peg or 1053191.3.4461_24.peg or 1053191.3.4462_25.peg or 1053191.3.4747_25.peg or 1053191.3.4748_23.peg or 1053191.3.4749_24.peg

159. L-threonine reversible transport via proton symport
   proton [extracellular space] + L-threonine [extracellular space] <-> proton [cytosol] + L-threonine [cytosol]

160. trehalose transport via PEP:Pyr PTS, EC 2.7.1.69
   Phosphoenolpyruvate [cytosol] + Trehalose [extracellular space] -> Pyruvate [cytosol] + alpha,alpha-Trehalose 6-phosphate [cytosol]
   Genes: Bacillus_wiedmannii_BAG5X2_1__.RAST.CDS.4644 and Bacillus_wiedmannii_BAG5X2_1__.RAST.CDS.4644 and unknown gene and Bacillus_wiedmannii_BAG5X2_1__.RAST.CDS.925

161. L-tyrosine reversible transport via proton symport
   proton [extracellular space] + L-tyrosine [extracellular space] <-> proton [cytosol] + L-tyrosine [cytosol]

162. uracil transport in via proton symport
   proton [extracellular space] + uracil [extracellular space] -> proton [cytosol] + uracil [cytosol]
   Genes: Bacillus_wiedmannii_BAG5X2_1__.RAST.CDS.1087

163. L-valine transport via ABC system
   ATP [cytosol] + Water [cytosol] + L-valine [extracellular space] -> ADP [cytosol] + proton [cytosol] + hydrogenphosphate [cytosol] + L-valine [cytosol]
   Genes: 1053191.3.3287_26.peg or 1053191.3.3288_23.peg or 1053191.3.3289_24.peg or 1053191.3.3290_25.peg or 1053191.3.3291_22.peg

164. L-valine reversible transport via proton symport
   proton [extracellular space] + L-valine [extracellular space] <-> proton [cytosol] + L-valine [cytosol]
   Genes: Bacillus_wiedmannii_BAG5X2_1__.RAST.CDS.3820 or Bacillus_wiedmannii_BAG5X2_1__.RAST.CDS.365 or Bacillus_wiedmannii_BAG5X2_1__.RAST.CDS.4469 or Bacillus_wiedmannii_BAG5X2_1__.RAST.CDS.3236 or Bacillus_wiedmannii_BAG5X2_1__.RAST.CDS.4580 or Bacillus_wiedmannii_BAG5X2_1__.RAST.CDS.3379

165. L-Valine Transport in via Sodium Symport
   Sodium [extracellular space] + L-valine [extracellular space] -> Sodium [cytosol] + L-valine [cytosol]
   Genes: 1053191.3.3170_27.peg or 1053191.3.3312_27.peg or 1053191.3.354_27.peg or 1053191.3.3749_27.peg or 1053191.3.4388_27.peg or 1053191.3.4498_27.peg

166. xanthine transport in via proton symport
   proton [extracellular space] + Xanthine [extracellular space] -> proton [cytosol] + Xanthine [cytosol]
   Genes: 1053191.3.3623.peg or 1053191.3.5019.peg

167. Major Facilitator (Mfs) Tcdb:2.A.18.6.3
   L-glutamate [extracellular space] + Sodium [extracellular space] -> L-glutamate [cytosol] + Sodium [cytosol]
   Genes: Bacillus_wiedmannii_BAG5X2_1__.RAST.CDS.3873 or Bacillus_wiedmannii_BAG5X2_1__.RAST.CDS.5299

168. Major Facilitator(MFS) TCDB:2.A.1.14.6
   Chloride [extracellular space] <-> Chloride [cytosol]
   Genes: Bacillus_wiedmannii_BAG5X2_1__.RAST.CDS.5093

169. Major Facilitator (Mfs) Tcdb:2.A.18.8.1
   proton [extracellular space] + L-serine [extracellular space] -> proton [cytosol] + L-serine [cytosol]
   Genes: Bacillus_wiedmannii_BAG5X2_1__.RAST.CDS.4577 or (Bacillus_wiedmannii_BAG5X2_1__.RAST.CDS.1717 or Bacillus_wiedmannii_BAG5X2_1__.RAST.CDS.2682 or Bacillus_wiedmannii_BAG5X2_1__.RAST.CDS.1718)

170. Major Facilitator (Mfs) Tcdb:2.A.1.44.1
   L-serine [extracellular space] <-> L-serine [cytosol]
   Genes: 1053191.3.1688_12.peg or 1053191.3.2639_12.peg

171. 7-Aminoclonazepam transport, reversible, hypothetical reaction
   7-Aminoclonazepam [extracellular space] <-> 7-Aminoclonazepam [cytosol]

172. 7-Amino Nitrozepam transport, reversible, hypothetical reaction
   7-Amino Nitrozepam [extracellular space] <-> 7-Amino Nitrozepam [cytosol]

173. Chloramphenicol transport, reversible, hypothetical reaction
   Chloramphenicol [extracellular space] <-> Chloramphenicol [cytosol]

174. Clonazepam transport, reversible, hypothetical reaction
   Clonazepam [extracellular space] <-> Clonazepam [cytosol]

175. Nitrosochloramphenicol transport, reversible, hypothetical reaction
   Nitrosochloramphenicol [extracellular space] <-> Nitrosochloramphenicol [cytosol]

176. Nitrazepam transport, reversible, hypothetical reaction
   Nitrazepam, Benzalin, Neozepam [extracellular space] <-> Nitrazepam, Benzalin, Neozepam [cytosol]

177. Copper transport via ABC system, EC 3.6.3.4
   ATP [cytosol] + Cu2+ [extracellular space] + Water [cytosol] -> ADP [cytosol] + Cu2+ [cytosol] + proton [cytosol] + hydrogenphosphate [cytosol]
   Genes: Bacillus_wiedmannii_BAG5X2_1__.RAST.CDS.1256 or Bacillus_wiedmannii_BAG5X2_1__.RAST.CDS.4800

178. Copper export via ATPase, EC 3.6.3, 3.6.3.4
   ATP [cytosol] + Cu2+ [cytosol] + Water [cytosol] -> ADP [cytosol] + Cu2+ [extracellular space] + proton [cytosol] + hydrogenphosphate [cytosol]
   Genes: Bacillus_wiedmannii_BAG5X2_1__.RAST.CDS.4800 or Bacillus_wiedmannii_BAG5X2_1__.RAST.CDS.1256

179. glucose/mannose:H+ permease
   D-Glutamate [extracellular space] + proton [cytosol] + D-Mannose [cytosol] <-> D-Glutamate [cytosol] + proton [extracellular space] + D-Mannose [extracellular space]
   Genes: Bacillus_wiedmannii_BAG5X2_1__.RAST.CDS.2643

180. D-mannose transport via PEP:Pyr PTS
   D-Mannose [extracellular space] + Phosphoenolpyruvate [cytosol] -> D-Mannose 6-phosphate [cytosol] + Pyruvate [cytosol]
   Genes: Bacillus_wiedmannii_BAG5X2_1__.RAST.CDS.925 and Bacillus_wiedmannii_BAG5X2_1__.RAST.CDS.5254 and unknown gene and Bacillus_wiedmannii_BAG5X2_1__.RAST.CDS.5254 and Bacillus_wiedmannii_BAG5X2_1__.RAST.CDS.5254

181. D-mannose transport in via proton symport reversible
   proton [extracellular space] + D-Mannose [extracellular space] <-> proton [cytosol] + D-Mannose [cytosol]
   Genes: Bacillus_wiedmannii_BAG5X2_1__.RAST.CDS.2643

182. magnesium transport via ABC system, EC 3.6.3.2
   ATP [cytosol] + Water [cytosol] + magnesium [extracellular space] -> ADP [cytosol] + proton [cytosol] + magnesium [cytosol] + hydrogenphosphate [cytosol]

183. magnesium transport in/out via permease (no H+)
   magnesium [cytosol] <-> magnesium [extracellular space]
   Genes: Bacillus_wiedmannii_BAG5X2_1__.RAST.CDS.2027 or Bacillus_wiedmannii_BAG5X2_1__.RAST.CDS.886 or Bacillus_wiedmannii_BAG5X2_1__.RAST.CDS.3248

184. D-ribose transport out via ABC system
   ATP [cytosol] + Water [cytosol] + D-ribose [cytosol] -> ADP [cytosol] + proton [cytosol] + hydrogenphosphate [cytosol] + D-ribose [extracellular space]
   Genes: Bacillus_wiedmannii_BAG5X2_1__.RAST.CDS.4601 and Bacillus_wiedmannii_BAG5X2_1__.RAST.CDS.4602 and Bacillus_wiedmannii_BAG5X2_1__.RAST.CDS.4603 and Bacillus_wiedmannii_BAG5X2_1__.RAST.CDS.4604

185. D-ribose transport via ABC system, EC 3.6.3.17
   ATP [cytosol] + Water [cytosol] + D-ribose [extracellular space] -> ADP [cytosol] + proton [cytosol] + hydrogenphosphate [cytosol] + D-ribose [cytosol]
   Genes: Bacillus_wiedmannii_BAG5X2_1__.RAST.CDS.4604 and Bacillus_wiedmannii_BAG5X2_1__.RAST.CDS.4601 and Bacillus_wiedmannii_BAG5X2_1__.RAST.CDS.4603 and Bacillus_wiedmannii_BAG5X2_1__.RAST.CDS.4602